Organism: Mus musculus
Category: Metabolic
Propagated by homology from PW020086

## Summary
A triglyceride (TG, triacylglycerol, TAG, or triacylglyceride) is an ester derived from glycerol and three fatty acids. Triglycerides are the main constituents of body fat in humans and other animals, as well as vegetable fat. They are also present in the blood to enable the bidirectional transference of adipose fat and blood glucose from the liver, and are a major component of human skin oils. (Wikipedia) De novo biosynthesis of triglycerides is also known as the phosphatidic acid pathway, and it is mainly associated with the liver and adipose tissue. All membrane-localized enzymes are coloured dark green in the image. First, dihydroxyacetone phosphate (or glycerone phosphate) from glycolysis is used by the cytosolic enzyme glycerol-3-phosphate dehydrogenase [NAD(+)] to synthesize sn-glycerol 3-phosphate. Second, the mitochondrial outer membrane enzyme glycerol-3-phosphate acyltransferase esterifies an acyl-group to the sn-1 position of sn-glycerol 3-phosphate to form 1-acyl-sn-glycerol 3-phosphate (lysophosphatidic acid or LPA). The next three steps are localized to the endoplasmic reticulum membrane. The enzyme 1-acyl-sn-glycerol-3-phosphate acyltransferase converts LPA into phosphatidic acid (1,2-diacyl-sn-glycerol 3-phosphate) by esterifying an acyl-group to the sn-2 position of the glycerol backbone. Next, magnesium-dependent phosphatidate phosphatase catalyzes the conversion of phosphatidic acid into diacylglycerol. Last, the enzyme diacylglycerol O-acyltransferase synthesizes triacylglycerol from diacylglycerol and a fatty acyl-CoA.

## Reactions among these elements
1. Dihydroxyacetone phosphate + NADH => Glycerol 3-phosphate + NAD; enzyme: Glycerol-3-phosphate dehydrogenase [NAD(+)], cytoplasmic (Gpd1)
2. Eicosanoyl-CoA + Glycerol 3-phosphate => Coenzyme A + LysoPA(20:0/0:0); enzyme: Glycerol-3-phosphate acyltransferase (Gpam)
3. LysoPA(20:0/0:0) + Linoleoyl-CoA => Coenzyme A + PA(20:0/18:2(9Z,12Z)); enzyme: 1-Acyl-sn-glycerol-3-phosphate acyltransferase
4. PA(20:0/18:2(9Z,12Z)) + Water => DG(20:0/18:2(9Z,12Z)/0:0) + Phosphate; enzyme: Phosphatidate phosphatase
5. DG(20:0/18:2(9Z,12Z)/0:0) + Meadoyl-CoA => TG(20:0/18:2(9Z,12Z)/20:3(5Z,8Z,11Z)) + Coenzyme A; enzyme: Diacylglycerol O-acyltransferase

## Proteins
Glycerol-3-phosphate dehydrogenase [NAD(+)], cytoplasmic (Gpd1, P13707)

## Metabolites
Coenzyme A; DG(20:0/18:2(9Z,12Z)/0:0); Dihydroxyacetone phosphate; Eicosanoyl-CoA; Glycerol 3-phosphate; Hydrogen Ion; Linoleoyl-CoA; LysoPA(20:0/0:0); Meadoyl-CoA; NAD; NADH; PA(20:0/18:2(9Z,12Z)); Phosphate; TG(20:0/18:2(9Z,12Z)/20:3(5Z,8Z,11Z)); Water

Pathway: De Novo Triacylglycerol Biosynthesis TG(20:0/18:2(9Z,12Z)/20:3(5Z,8Z,11Z)) (PW135338)